AGORA2 Escherichia coli P0304816 4: Glyoxylate and dicarboxylate metabolism
Organism: Escherichia coli P0304816 4
17 reactions and 25 genes.

- Formate + Nicotinamide adenine dinucleotide => Carbon dioxide + Nicotinamide adenine dinucleotide - reduced in the cytosol. Formate Dehydrogenase (EC 1.2.1.2), encoded by ECP03048164_RS11105 or (ECP03048164_RS11090 or ECP03048164_RS11095) or ECP03048164_RS11100 or ECP03048164_RS20595 or ECP03048164_RS22955 or ECP03048164_RS22945 or ECP03048164_RS22950 or ECP03048164_RS22965. Rhea 15988; KEGG R00519; MetaNetX MNXR99475.
- glycolaldehyde + Water + Nicotinamide adenine dinucleotide <=> glycolate + 2 proton + Nicotinamide adenine dinucleotide - reduced in the cytosol. Glycolaldehyde dehydrogenase (EC 1.2.1.21), encoded by ECP03048164_RS09995. MetaNetX MNXR2565.
- glycolate + O2 => glyoxylate + Hydrogen peroxide in the cytosol. Glycolate oxidase (EC 1.1.3.15), encoded by ECP03048164_RS18005 and unknown gene. Rhea 25314; KEGG R00475; MetaNetX MNXR100338.
- 2 glyoxylate + proton => 2-Hydroxy-3-oxopropanoate + Carbon dioxide in the cytosol. glyoxalate carboligase (EC 4.1.1.47), encoded by ECP03048164_RS04555. MetaNetX MNXR2736.
- 3-hydroxypyruvate <=> 2-Hydroxy-3-oxopropanoate in the cytosol. hydroxypyruvate isomerase (EC 5.3.1.22), encoded by ECP03048164_RS04560 or ECP03048164_RS16510. MetaNetX MNXR3014.
- 2-Hydroxy-3-oxopropanoate + proton + Nicotinamide adenine dinucleotide - reduced => D-glycerate + Nicotinamide adenine dinucleotide in the cytosol. tartronate semialdehyde reductase irreversible, encoded by ECP03048164_RS04565 or ECP03048164_RS18775.
- 2-Hydroxy-3-oxopropanoate + proton + Nicotinamide adenine dinucleotide phosphate - reduced <=> D-glycerate + Nicotinamide adenine dinucleotide phosphate in the cytosol. tartronate semialdehyde reductase, NADP (EC 1.1.1.60), encoded by ECP03048164_RS04565 or ECP03048164_RS18775. MetaNetX MNXR6034.
- Coenzyme A + proton + L-malate <=> Acetyl-CoA + glyoxylate + Water in the cytosol. Glyoxylate synthase, reversible (EC 2.3.3.9), encoded by 1116180.3.3501_45.peg or 1116180.3.4638_44.peg. MetaNetX MNXR3388.
- glycolate + Ubiquinone-8 => glyoxylate + Ubiquinol-8 in the cytosol. Glycolate oxidase (EC 1.1.3.15), encoded by ECP03048164_RS17995 and ECP03048164_RS18005 and ECP03048164_RS18000. MetaNetX MNXR55600.
- glycolate + Menaquinone 8 => glyoxylate + Menaquinol 8 in the cytosol. Glycolate oxidase (EC 1.1.3.15), encoded by ECP03048164_RS17995 and ECP03048164_RS18005 and ECP03048164_RS18000. MetaNetX MNXR69173.
- 2-Demethylmenaquinone 8 + glycolate => 2-Demethylmenaquinol 8 + glyoxylate in the cytosol. Glycolate oxidase (EC 1.1.3.15), encoded by ECP03048164_RS18000 and ECP03048164_RS18005 and ECP03048164_RS17995. MetaNetX MNXR69174.
- proton + (S)-lactaldehyde + Nicotinamide adenine dinucleotide - reduced <=> (S)-propane-1,2-diol + Nicotinamide adenine dinucleotide in the cytosol. lacaldehyde reductase (S-propane-1,2-diol forming) (EC 1.1.1.77), encoded by ECP03048164_RS16840. Rhea 15936; KEGG R02258; MetaNetX MNXR95714.
- 2-phosphonatoglycolate(3-) + Water => glycolate + hydrogenphosphate in the cytosol. Phosphoglycolate Phosphatase (EC 3.1.3.18), encoded by ECP03048164_RS19850. MetaNetX MNXR4193.
- proton + L-tartrate => Carbon dioxide + D-glycerate in the cytosol. (R,R)-tartrate carboxy-lyase (D-glycerate-forming), irreversible, encoded by ECP03048164_RS10240 and ECP03048164_RS10240.
- L-tartrate => Water + Oxaloacetate in the cytosol. L(+)-tartrate dehydratase (EC 4.2.1.32), encoded by ECP03048164_RS18455 or ECP03048164_RS18450. MetaNetX MNXR8544.
- Nicotinamide adenine dinucleotide + L-tartrate <=> proton + Nicotinamide adenine dinucleotide - reduced + Oxaloglycolate in the cytosol. tartrate dehydrogenase (EC 1.1.1.93), encoded by ECP03048164_RS10240 and ECP03048164_RS10240. MetaNetX MNXR93883.
- Nicotinamide adenine dinucleotide + meso-Tartrate <=> proton + Nicotinamide adenine dinucleotide - reduced + Oxaloglycolate in the cytosol. meso-Tartaric acid:NAD+ oxidoreductase (EC 1.1.1.93), encoded by ECP03048164_RS10240 and ECP03048164_RS10240. MetaNetX MNXR7120.

Genes: ECP03048164_RS11105, ECP03048164_RS11090, ECP03048164_RS11095, ECP03048164_RS11100, ECP03048164_RS20595, ECP03048164_RS22955, ECP03048164_RS22945, ECP03048164_RS22950, ECP03048164_RS22965, ECP03048164_RS09995, ECP03048164_RS04555, 1116180.3.3501_45.peg, 1116180.3.4638_44.peg, ECP03048164_RS18005, ECP03048164_RS17995, ECP03048164_RS18000, ECP03048164_RS04560, ECP03048164_RS16510, ECP03048164_RS16840, ECP03048164_RS19850, ECP03048164_RS10240, ECP03048164_RS18455, ECP03048164_RS18450, ECP03048164_RS04565, ECP03048164_RS18775